Urea cycle in Streptococcus pneumoniae GA49542
Subsystem of AGORA2 Streptococcus pneumoniae GA49542, a genome-scale metabolic model of Streptococcus pneumoniae GA49542, version 2.01. It holds 4 reactions and 2 genes.

1. L-Glutamate 5-Semialdehyde Dehydratase (Spontaneous)
   L-Glutamate 5-semialdehyde → 1-Pyrroline-5-carboxylate + H2O + H+  (cytosol)

2. ornithine carbamoyltransferase, EC 2.1.3.3
   Carbamoyl phosphate + Ornithine ⇌ L-citrulline + H+ + phosphate  (cytosol)
   Genes: 760855.3.2108_21.peg

3. Ornithine Decarboxylase, EC 4.1.1.17
   H+ + Ornithine → CO2 + Putrescine  (cytosol)

4. Spermidine Synthase, EC 2.5.1.16
   S-Adenosylmethioninamine + Putrescine → 5-Methylthioadenosine + H+ + Spermidine  (cytosol)
   Genes: CN72_RS07475

Genes: 760855.3.2108_21.peg, CN72_RS07475